Cardiolipin Biosynthesis CL(15:0/15:0/16:1(9Z)/18:1(9Z)) (PW011436)

Organism: Saccharomyces cerevisiae S288C
Source: YMDB

Reactions of these enzymes among the pathway's metabolites
1. PA(15:0/15:0) + Hydrogen Ion + Cytidine triphosphate => Pyrophosphate + CDP-DG(15:0/15:0); enzyme: Phosphatidate cytidylyltransferase (CDS1), Phosphatidate cytidylyltransferase, mitochondrial (TAM41)
2. CDP-DG(15:0/15:0) + Glycerol 3-phosphate => PGP(15:0/15:0) + Hydrogen Ion + Cytidine monophosphate; enzyme: CDP-diacylglycerol--glycerol-3-phosphate 3-phosphatidyltransferase (PGS1)
3. PGP(15:0/15:0) + Water => Phosphate + PG(15:0/15:0); enzyme: Phosphatidylglycerophosphatase GEP4, mitochondrial (GEP4)
4. PG(15:0/15:0) + CDP-DG(16:1(9Z)/18:1(9Z)) => Cytidine monophosphate + Hydrogen Ion + CL(15:0/15:0/16:1(9Z)/18:1(9Z)); enzyme: Cardiolipin synthase (CRD1)
5. CL(15:0/15:0/16:1(9Z)/18:1(9Z)) => 1-MLCL(0:0/15:0/15:0/16:1(9Z)); enzyme: Cld1p (N1P9W4)
6. 2-MLCL(15:0/15:0/16:1(9Z)/0:0) => CL(15:0/15:0/16:1(9Z)/18:1(9Z)); enzyme: Taz1p (N1NWI7)

Proteins
Probable 1-acyl-sn-glycerol-3-phosphate acyltransferase (SLC1, YDL052C, P33333); Glycerol-3-phosphate O-acyltransferase 1 (GPT1, YBL011W, P32784); Glycerol-3-phosphate O-acyltransferase 2 (GPT2, YKR067W, P36148); Lysophospholipid acyltransferase (ALE1, YOR175C, Q08548); CDP-diacylglycerol--glycerol-3-phosphate 3-phosphatidyltransferase (PGS1, YCL004W, P25578); Phosphatidate cytidylyltransferase (CDS1, YBR029C, P38221); Cardiolipin synthase (CRD1, YDL142C, Q07560); Lipase 5 (TGL5, YOR081C, Q12043); Lipase 4 (TGL4, YKR089C, P36165); Phosphatidylglycerophosphatase GEP4, mitochondrial (GEP4, YHR100C, P38812); Taz1p (N1NWI7); Cld1p (N1P9W4); Mitochondrial distribution and morphology protein 35 (MDM35, YKL053C-A, O60200); Mitochondrial distribution and morphology protein 10 (MDM10, YAL010C, P18409); Maintenance of mitochondrial morphology protein 1 (MMM1, YLL006W, P41800); Mitochondrial distribution and morphology protein 34 (MDM34, YGL219C, P53083); Phosphatidate cytidylyltransferase, mitochondrial (TAM41, YGR046W, P53230); Protein UPS1, mitochondrial (UPS1, YLR193C, Q05776); Lysophosphatidic acid:oleoyl-CoA acyltransferase 1 (LOA1, YPR139C, Q06508); Mitochondrial distribution and morphology protein 12 (MDM12, YOL009C, Q92328)

Metabolites
Coenzyme A; Glycerol 3-phosphate; Pyrophosphate; LPA(16:0/0:0); Cytidine triphosphate; Palmityl-CoA; Dihydroxyacetone phosphate; Cytidine monophosphate; NADPH; NADP; hexadec-2-enoyl-CoA; palmitoyl-CoA; hydron; water; phosphate; PA(16:0/16:1(9Z)); CL(15:0/15:0/16:1(9Z)/18:1(9Z)); 1-MLCL(0:0/15:0/15:0/16:1(9Z)); 2-MLCL(15:0/15:0/16:1(9Z)/0:0); CDP-DG(15:0/15:0); CDP-DG(16:1(9Z)/18:1(9Z)); PA(15:0/15:0); PGP(15:0/15:0); PG(15:0/15:0); Glycerone phosphate